Riboflavin metabolism in an organism or community that the file does not name
Subsystem of . (ModelSEED/MicrobiomeNotebooks), a genome-scale metabolic model of an organism or community that the file does not name. It holds 10 reactions and 5 genes.
The model file names no subsystems; reactions are grouped by the subsystem or pathway that their identifiers have in BiGG, VMH, KEGG or MetaCyc, so a group may be only a fragment of its pathway.

1. D-ribulose 5-phosphate formate-lyase (L-3,4-dihydroxybutan-2-one 4-phosphate-forming), EC 4.1.99.12
   D-Ribulose5-phosphate -> Formate + H+ + 3-4-dihydroxy-2-butanone4-phosphate  (cytosol)
   Genes: LGPOLK_00610

2. 5-amino-6-(D-ribitylamino)uracil butanedionetransferase, EC 2.5.1.78
   4--1-D-Ribitylamino-5-aminouracil + 3-4-dihydroxy-2-butanone4-phosphate -> 2 H2O + Phosphate + H+ + 6-7-Dimethyl-8--1-D-ribityllumazine  (cytosol)
   Genes: LGPOLK_04115

3. 6,7-Dimethyl-8-(1-D-ribityl)lumazine:6,7-dimethyl-8-(1-D-ribityl)lumazine 2,3-butanediyltransferase, EC 2.5.1.9
   H+ + 2 6-7-Dimethyl-8--1-D-ribityllumazine -> Riboflavin + 4--1-D-Ribitylamino-5-aminouracil  (cytosol)
   Genes: LGPOLK_04110

4. ATP:riboflavin 5'-phosphotransferase, EC 2.7.1.26
   ATP + Riboflavin <-> ADP + FMN + H+  (cytosol)
   Genes: LGPOLK_01655

5. ATP:FMN adenylyltransferase, EC 2.7.7.2
   ATP + FMN -> PPi + FAD  (cytosol)
   Genes: LGPOLK_01655

6. GTP 7,8-8,9-dihydrolase (diphosphate-forming), EC 3.5.4.25
   3 H2O + GTP -> PPi + Formate + 3 H+ + 2,5-Diamino-6-(5'-phosphoribosylamino)-4-pyrimidineone  (cytosol)
   Genes: LGPOLK_00610

7. 2,5-Diamino-6-hydroxy-4-(5-phosphoribosylamino)-pyrimidine 2-aminohydrolase, EC 3.5.4.26
   H2O + H+ + 2,5-Diamino-6-(5'-phosphoribosylamino)-4-pyrimidineone -> NH3 + 5-Amino-6--5-phosphoribosylaminouracil  (cytosol)
   Genes: LGPOLK_04105

8. 5-amino-6-(5-phosphoribitylamino)uracil:NADP+ 1'-oxidoreductase, EC 1.1.1.193
   NADP + 5-Amino-6--5-phosphoribitylaminouracil <-> NADPH + H+ + 5-Amino-6--5-phosphoribosylaminouracil  (cytosol)
   Genes: LGPOLK_04105

9. 2,5-diamino-6-ribitylamino-4(3H)-pyrimidinone 5'-phosphate deaminase, EC 3.5.4.-
   H2O + H+ + 2,5-diamino-6-ribitylamino-4(3H)-pyrimidinone 5'-phosphate -> NH3 + 5-Amino-6--5-phosphoribitylaminouracil  (cytosol)
   Genes: LGPOLK_04105

10. pyrimidine phosphatase, EC 3.1.3.-, 3.1.3.104
   H2O + 5-Amino-6--5-phosphoribitylaminouracil -> Phosphate + 4--1-D-Ribitylamino-5-aminouracil  (cytosol)